Cardiolipin Biosynthesis CL(18:2(9Z,12Z)/22:5(7Z,10Z,13Z,16Z,19Z)/18:2(9Z,12Z)/20:4(5Z,8Z,11Z,14Z)) (SMP0296838)

Organism: Mus musculus
Category: Metabolite Pathway / Metabolic

Reactions among these elements:
1. Dihydroxyacetone phosphate + NADH => Glycerol 3-phosphate + NAD; catalysed by Glycerol-3-phosphate dehydrogenase [NAD(+)], cytoplasmic (Gpd1)
2. Linoleoyl-CoA + Glycerol 3-phosphate => Coenzyme A + LysoPA(18:2(9Z,12Z)/0:0); catalysed by Glycerol-3-phosphate acyltransferase (Gpam), glycerol-3-phosphate acyltransferase
3. LysoPA(18:2(9Z,12Z)/0:0) + Clupanodonoyl-CoA => PA(18:2(9Z,12Z)/22:5(7Z,10Z,13Z,16Z,19Z)) + Coenzyme A; catalysed by 1-Acyl-sn-glycerol-3-phosphate acyltransferase epsilon (Agpat5)
4. Cytidine triphosphate + PA(18:2(9Z,12Z)/22:5(7Z,10Z,13Z,16Z,19Z)) => Pyrophosphate + CDP-DG(18:2(9Z,12Z)/22:5(7Z,10Z,13Z,16Z,19Z)); catalysed by Phosphatidate cytidylyltransferase 2 (Cds2)
5. CDP-DG(18:2(9Z,12Z)/22:5(7Z,10Z,13Z,16Z,19Z)) + Glycerol 3-phosphate => PGP(18:2(9Z,12Z)/22:5(7Z,10Z,13Z,16Z,19Z)) + Cytidine monophosphate; catalysed by CDP-diacylglycerol--glycerol-3-phosphate 3-phosphatidyltransferase, mitochondrial (Pgs1)

Proteins:
Glycerol-3-phosphate dehydrogenase [NAD(+)], cytoplasmic (Gpd1, P13707); Glycerol-3-phosphate dehydrogenase [NAD(+)], cytoplasmic (Gpd1, Q5DTS5); 1-Acyl-sn-glycerol-3-phosphate acyltransferase epsilon (Agpat5, Q9D1E8); 1-acyl-sn-glycerol-3-phosphate acyltransferase epsilon (Agpat5, Q8CGN6); Phosphatidate cytidylyltransferase 2 (Cds2, Q99L43); Phosphatidate cytidylyltransferase 2 (Cds2, Q6NSU1); CDP-diacylglycerol--glycerol-3-phosphate 3-phosphatidyltransferase, mitochondrial (Pgs1, Q8BHF7); CDP-diacylglycerol--glycerol-3-phosphate 3-phosphatidyltransferase, mitochondrial (Pgs1, Q8R4R7); Phosphatidylglycerophosphatase and protein-tyrosine phosphatase 1 (Ptpmt1, Q66GT5); Phosphatidylglycerophosphatase and protein-tyrosine phosphatase 1 (Ptpmt1, Q9D622); Glycerol-3-phosphate acyltransferase; Cardiolipin synthase

Genes in the diagram:
Gpam, Crls1

Metabolites:
CDP-DG(18:2(9Z,12Z)/20:4(5Z,8Z,11Z,14Z)); CDP-DG(18:2(9Z,12Z)/22:5(7Z,10Z,13Z,16Z,19Z)); Clupanodonoyl-CoA; Coenzyme A; Cytidine monophosphate; Cytidine triphosphate; Dihydroxyacetone phosphate; Glycerol 3-phosphate; Hydrogen Ion; Linoleoyl-CoA; LysoPA(18:2(9Z,12Z)/0:0); NAD; NADH; PA(18:2(9Z,12Z)/22:5(7Z,10Z,13Z,16Z,19Z)); PG(16:0/16:0); PGP(18:2(9Z,12Z)/22:5(7Z,10Z,13Z,16Z,19Z)); Phosphate; Pyrophosphate; Water

Description:
Cardiolipin (CL) is an important component of the inner mitochondrial membrane where it constitutes about 20% of the total lipid composition. It is essential for the optimal function of numerous enzymes that are involved in mitochondrial energy metabolism (Wikipedia). Cardiolipin biosynthesis occurs mainly in the mitochondria, but there also exists an alternative synthesis route for CDP-diacylglycerol that takes place in the endoplasmic reticulum. This second route may supplement this pathway. All membrane-localized enzymes are coloured dark green in the image. First, dihydroxyacetone phosphate (or glycerone phosphate) from glycolysis is used by the cytosolic enzyme glycerol-3-phosphate dehydrogenase [NAD(+)] to synthesize sn-glycerol 3-phosphate. Second, the mitochondrial outer membrane enzyme glycerol-3-phosphate acyltransferase esterifies an acyl-group to the sn-1 position of sn-glycerol 3-phosphate to form 1-acyl-sn-glycerol 3-phosphate (lysophosphatidic acid or LPA). Third, the enzyme 1-acyl-sn-glycerol-3-phosphate acyltransferase converts LPA into phosphatidic acid (PA or 1,2-diacyl-sn-glycerol 3-phosphate) by esterifying an acyl-group to the sn-2 position of the glycerol backbone. PA is then transferred to the inner mitochondrial membrane to continue cardiolipin synthesis. Fourth, magnesium-dependent phosphatidate cytidylyltransferase catalyzes the conversion of PA into CDP-diacylglycerol. Fifth, CDP-diacylglycerol--glycerol-3-phosphate 3-phosphatidyltransferase synthesizes phosphatidylglycerophosphate (PGP). Sixth, phosphatidylglycerophosphatase and protein-tyrosine phosphatase dephosphorylates PGP to form phosphatidylglycerol (PG). Last, cardiolipin synthase catalyzes the synthesis of cardiolipin by transferring a phosphatidyl group from a second CDP-diacylglycerol to PG. It requires a divalent metal cation cofactor.

References:
PMID 3027100, PMID 3755721, PMID 3015943, PMID 1721057, PMID 16682971, PMID 16141072